A KEGG organism pathway
Organism: Helicobacter pylori SouthAfrica7 (Prokaryotes > Bacteria > Campylobacterota > Helicobacter)
Derived from the reference map by orthology, which does not show that the pathway is active here.

Interactions and regulation (reference wiring, genes placed by orthology):
  HPSA_00365 [ureI] is linked to the complex of ureB + HPSA_00375 [ureAB] via Urea.
  Ammonia is linked to the complex of ureB + HPSA_00375 [ureAB] (relation type not given).

Genes:
  ureB (HPSA_00370): urease subunit beta [K01428; EC 3.5.1.5]
  HPSA_00365: Urease accessory protein ureI [K03191]
  HPSA_00855: collagenase [K08303; EC 3.4.-.-]
  HPSA_00375: urease subunit alpha [K14048; EC 3.5.1.5]

Name of this pathway: Epithelial cell signaling in Helicobacter pylori infection - Helicobacter pylori SouthAfrica7
KEGG pathway hes05120
Class: Human Diseases > Infectious disease: bacterial
